One subsystem of AGORA2 Escherichia coli KTE87, a genome-scale metabolic model of Escherichia coli KTE87, version 2.01: 4 reactions and 6 genes.

1. N-Methyl-2-oxoglutaramate methylamidohydrolase
   H2O + N-Methyl-2-oxoglutaramate ⇌ 2-Oxoglutarate + methylammonium  (cytosol)
   Genes: A1W7_RS01975 or WP_001297937.1

2. Octopamine hydro-lyase (deaminating)
   p-Hydroxyphenylethanolamine ⇌ (4-hydroxyphenyl)acetaldehyde + Ammonium  (cytosol)
   Genes: A1W7_RS10255 or WP_001529341.1

3. NADH:trimethylamine-N-oxide oxidoreductase, irreversible
   FAD + H2O + trimethylamine → FADH2 + H+ + Trimethylamine N-oxide  (cytosol)
   Genes: A1W7_RS12780 or A1W7_RS17025

4. NADH:trimethylamine-N-oxide oxidorductase, irreversible
   2 H+ + NADH + Trimethylamine N-oxide → H2O + NAD+ + trimethylamine  (cytosol)
   Genes: A1W7_RS12780 or A1W7_RS17025

Genes: A1W7_RS12780, A1W7_RS17025, A1W7_RS01975, WP_001297937.1, A1W7_RS10255, WP_001529341.1

Subsystem: Primary amine metabolism